Pathway: Pentose phosphate pathway - Pseudonocardia sp. EC080625-04
KEGG pathway psee00030
Organism: Pseudonocardia sp. EC080625-04 (Prokaryotes > Bacteria > Actinomycetota > Pseudonocardia)
Projected from a reference pathway through KEGG orthologs, so not all of it need apply to this organism.
Class: Metabolism > Carbohydrate metabolism

[Pentose phosphate pathway (Pentose phosphate cycle) (module M00004, complete in this genome)]
1) beta-D-Glucose 6-phosphate => D-Glucono-1,5-lactone 6-phosphate. beta-D-Glucose 6-phosphate + NADP+ <=> D-Glucono-1,5-lactone 6-phosphate + NADPH + H+ (R02736, EC 1.1.1.363, 1.1.1.49). Catalysed by glucose-6-phosphate 1-dehydrogenase: FRP1_09445, FRP1_10505, FRP1_22820. Alternatively: beta-D-Glucose 6-phosphate + NAD+ <=> D-Glucono-1,5-lactone 6-phosphate + NADH + H+ (R10907, EC 1.1.1.363). Catalysed by glucose-6-phosphate 1-dehydrogenase: FRP1_09445, FRP1_10505, FRP1_22820.
2) D-Glucono-1,5-lactone 6-phosphate => 6-Phospho-D-gluconate. D-Glucono-1,5-lactone 6-phosphate + H2O <=> 6-Phospho-D-gluconate (R02035, EC 3.1.1.31). Catalysed by 6-phosphogluconolactonase: FRP1_09435.
3) 6-Phospho-D-gluconate => D-Ribulose 5-phosphate. 6-Phospho-D-gluconate + NADP+ <=> D-Ribulose 5-phosphate + CO2 + NADPH + H+ (R01528, EC 1.1.1.44). Catalysed by 6-phosphogluconate dehydrogenase: FRP1_19635, FRP1_26360. Alternatively: 6-Phospho-D-gluconate + NAD+ <=> D-Ribulose 5-phosphate + CO2 + NADH + H+ (R10221, EC 1.1.1.343). Catalysed by 6-phosphogluconate dehydrogenase: FRP1_19635, FRP1_26360.
4) D-Ribulose 5-phosphate <=> D-Xylulose 5-phosphate (R01529, EC 5.1.3.1). Catalysed by ribulose-phosphate 3-epimerase: FRP1_09325, FRP1_13280.
5) From the product of step 3: D-Ribulose 5-phosphate <=> D-Ribose 5-phosphate. D-Ribose 5-phosphate <=> D-Ribulose 5-phosphate (R01056, EC 5.3.1.6). Catalysed by ribose 5-phosphate isomerase B: FRP1_04475, FRP1_13315, FRP1_24310.
6) D-Ribose 5-phosphate + D-Xylulose 5-phosphate <=> Sedoheptulose 7-phosphate + D-Glyceraldehyde 3-phosphate. Sedoheptulose 7-phosphate + D-Glyceraldehyde 3-phosphate <=> D-Ribose 5-phosphate + D-Xylulose 5-phosphate (R01641, EC 2.2.1.1). Catalysed by transketolase: FRP1_09460, FRP1_21530, FRP1_21535, FRP1_13270.
7) Sedoheptulose 7-phosphate + D-Glyceraldehyde 3-phosphate <=> D-Erythrose 4-phosphate + D-Fructose 6-phosphate (R08575, EC 2.2.1.2). Catalysed by transaldolase: FRP1_09455.
8) D-Erythrose 4-phosphate + D-Xylulose 5-phosphate <=> D-Fructose 6-phosphate + D-Glyceraldehyde 3-phosphate. D-Fructose 6-phosphate + D-Glyceraldehyde 3-phosphate <=> D-Erythrose 4-phosphate + D-Xylulose 5-phosphate (R01067, EC 2.2.1.1). Catalysed by transketolase: FRP1_09460, FRP1_21530, FRP1_21535, FRP1_13270.
9) D-Fructose 6-phosphate <=> alpha-D-Glucose 6-phosphate. alpha-D-Glucose 6-phosphate <=> D-Fructose 6-phosphate (R13199, EC 5.3.1.9). Catalysed by glucose-6-phosphate isomerase: FRP1_09450, FRP1_07420.
10) alpha-D-Glucose 6-phosphate <=> beta-D-Glucose 6-phosphate (R02739, EC 5.3.1.9). Catalysed by glucose-6-phosphate isomerase: FRP1_09450, FRP1_07420.

[Formaldehyde assimilation, ribulose monophosphate pathway (module M00345, complete in this genome)]
1) D-Ribulose 5-phosphate + Formaldehyde <=> D-arabino-Hex-3-ulose 6-phosphate (R05338, EC 4.1.2.43). Catalysed by 3-hexulose-6-phosphate synthase: FRP1_13235, FRP1_13275.
2) D-arabino-Hex-3-ulose 6-phosphate <=> D-Fructose 6-phosphate (R05339, EC 5.3.1.27). Catalysed by 6-phospho-3-hexuloisomerase: FRP1_13265.
3) D-Fructose 6-phosphate => D-Fructose 1,6-bisphosphate. ATP + D-Fructose 6-phosphate <=> ADP + D-Fructose 1,6-bisphosphate (R00756, EC 2.7.1.11). Catalysed by 6-phosphofructokinase 1: FRP1_13255, FRP1_27870.
4) D-Fructose 1,6-bisphosphate <=> D-Glyceraldehyde 3-phosphate. D-Fructose 1,6-bisphosphate <=> Glycerone phosphate + D-Glyceraldehyde 3-phosphate (R01068, EC 4.1.2.13). Catalysed by fructose-bisphosphate aldolase, class I: FRP1_13205; fructose-bisphosphate aldolase, class II: FRP1_27225.

[Entner-Doudoroff pathway, glucose-6P => glyceraldehyde-3P + pyruvate (module M00008, complete in this genome)]
1) beta-D-Glucose 6-phosphate => D-Glucono-1,5-lactone 6-phosphate. Reaction R02736 (FRP1_09445, FRP1_10505, FRP1_22820), as in step 1 of module M00004.
2) D-Glucono-1,5-lactone 6-phosphate => 6-Phospho-D-gluconate. Reaction R02035 (FRP1_09435), as in step 2 of module M00004.
3) 6-Phospho-D-gluconate => 2-Dehydro-3-deoxy-6-phospho-D-gluconate. 6-Phospho-D-gluconate <=> 2-Dehydro-3-deoxy-6-phospho-D-gluconate + H2O (R02036, EC 4.2.1.12). Catalysed by phosphogluconate dehydratase: FRP1_10525.
4) 2-Dehydro-3-deoxy-6-phospho-D-gluconate <=> D-Glyceraldehyde 3-phosphate + Pyruvate (R05605, EC 4.1.2.14). Catalysed by 2-dehydro-3-deoxyphosphogluconate aldolase / (4S)-4-hydroxy-2-oxoglutarate aldolase: FRP1_09835, FRP1_10530.

[Further reactions]
D-Ribose 5-phosphate <=> 5-Phospho-alpha-D-ribose 1-diphosphate. ATP + D-Ribose 5-phosphate <=> AMP + 5-Phospho-alpha-D-ribose 1-diphosphate (R01049, EC 2.7.6.1). Catalysed by ribose-phosphate pyrophosphokinase: FRP1_22745.
2-Dehydro-3-deoxy-D-gluconate => 2-Dehydro-3-deoxy-6-phospho-D-gluconate. ATP + 2-Dehydro-3-deoxy-D-gluconate <=> ADP + 2-Dehydro-3-deoxy-6-phospho-D-gluconate (R01541, EC 2.7.1.45). Catalysed by 2-dehydro-3-deoxygluconokinase: FRP1_05260.
D-Fructose 1,6-bisphosphate => D-Fructose 6-phosphate. D-Fructose 1,6-bisphosphate + H2O <=> D-Fructose 6-phosphate + Orthophosphate (R00762, EC 3.1.3.11). Catalysed by fructose-1,6-bisphosphatase II: FRP1_13210, FRP1_13260, FRP1_22345.
alpha-D-Glucose 6-phosphate <=> beta-D-Fructose 6-phosphate (R02740, EC 5.3.1.9). Catalysed by glucose-6-phosphate isomerase: FRP1_09450, FRP1_07420.
D-Gluconic acid => 6-Phospho-D-gluconate. ATP + D-Gluconic acid <=> ADP + 6-Phospho-D-gluconate (R01737, EC 2.7.1.12). Catalysed by gluconokinase: FRP1_21270.
D-Glucono-1,5-lactone => D-Gluconic acid. D-Glucono-1,5-lactone + H2O <=> D-Gluconic acid (R01519, EC 3.1.1.17). Catalysed by gluconolactonase: FRP1_02910.
D-Ribose <=> D-Ribose 5-phosphate. ATP + D-Ribose <=> ADP + D-Ribose 5-phosphate (R01051, EC 2.7.1.15). Catalysed by ribokinase: FRP1_15690, FRP1_20565.
alpha-D-Ribose 1-phosphate <=> D-Ribose 5-phosphate (R01057, EC 5.4.2.2). Catalysed by phosphoglucomutase: FRP1_10650.
2-Deoxy-D-ribose 5-phosphate <=> D-Glyceraldehyde 3-phosphate. 2-Deoxy-D-ribose 5-phosphate <=> D-Glyceraldehyde 3-phosphate + Acetaldehyde (R01066, EC 4.1.2.4). Catalysed by deoxyribose-phosphate aldolase: FRP1_26195.
Deoxyribose <=> 2-Deoxy-D-ribose 5-phosphate. 2-Deoxy-D-ribose 5-phosphate + ADP <=> Deoxyribose + ATP (R02750, EC 2.7.1.15). Catalysed by ribokinase: FRP1_15690, FRP1_20565.

[Modules complete in this genome]
Glucuronate degradation, glucuronate => pyruvate + glyceraldehyde-3P (M00061)
Formaldehyde assimilation, ribulose monophosphate pathway (M00345)
Pentose phosphate pathway (Pentose phosphate cycle) (M00004)
PRPP biosynthesis, ribose-5P => PRPP (M00005)
Pentose phosphate pathway, oxidative phase, glucose-6P => ribulose-5P (M00006)
Pentose phosphate pathway, non-oxidative phase, fructose-6P => ribose-5P (M00007)
Entner-Doudoroff pathway, glucose-6P => glyceraldehyde-3P + pyruvate (M00008)
